Transport, extracellular in Streptococcus agalactiae GB00174 (part 3 of 3)
Subsystem of AGORA2 Streptococcus agalactiae GB00174, a genome-scale metabolic model of Streptococcus agalactiae GB00174, version 2.01. It holds 467 reactions and 131 genes.

- proton [extracellular space] + Sodium [cytosol] <-> proton [cytosol] + Sodium [extracellular space]. Sodium Proton Antiporter (H:Na Is 1:1), encoded by SAG0313_RS115715 or (SAG0313_RS115715 and unknown gene). MetaNetX MNXR101803.
- Ammonium [extracellular space] <-> Ammonium [cytosol]. Transport of Ammonium ion (EC 3.2.1.18), no gene assigned. MetaNetX MNXR82602.
- Nisoldipine (M5) Glucuronide [extracellular space] -> Nisoldipine (M5) Glucuronide [cytosol]. transport of D-Glucuronate Nisoldipine (M5) Glucuronide, encoded by 1154904.3.1505_58.peg.
- Nisoldipine (M5) [cytosol] -> Nisoldipine (M5) [extracellular space]. beta-glucuronidase reaction product export Nisoldipine (M5), no gene assigned.
- Norverapamil Glucuronide [extracellular space] -> Norverapamil Glucuronide [cytosol]. transport of D-Glucuronate Norverapamil Glucuronide, encoded by 1154904.3.1505_58.peg.
- Norverapamil [cytosol] -> Norverapamil [extracellular space]. beta-glucuronidase reaction product export Norverapamil, no gene assigned.
- N-Hydroxylated Phenacetin Glucuronide [extracellular space] -> N-Hydroxylated Phenacetin Glucuronide [cytosol]. transport of D-Glucuronate N-Hydroxylated Phenacetin Glucuronide, encoded by 1154904.3.1505_58.peg.
- N-Hydroxylated Phenacetin [cytosol] -> N-Hydroxylated Phenacetin [extracellular space]. beta-glucuronidase reaction product export N-Hydroxylated Phenacetin, no gene assigned.
- O2 [extracellular space] -> O2 [cytosol]. O2 transport in via diffusion, no gene assigned.
- O-Desmethylepigalantamine Glucuronide [extracellular space] -> O-Desmethylepigalantamine Glucuronide [cytosol]. transport of D-Glucuronate O-Desmethylepigalantamine Glucuronide, encoded by 1154904.3.1505_58.peg.
- O-Desmethylepigalantamine [cytosol] -> O-Desmethylepigalantamine [extracellular space]. beta-glucuronidase reaction product export O-Desmethylepigalantamine, no gene assigned.
- O-Desmethylgalantamine Glucuronide [extracellular space] -> O-Desmethylgalantamine Glucuronide [cytosol]. transport of D-Glucuronate O-Desmethylgalantamine Glucuronide, encoded by 1154904.3.1505_58.peg.
- O-Desmethylgalantamine [cytosol] -> O-Desmethylgalantamine [extracellular space]. beta-glucuronidase reaction product export O-Desmethylgalantamine, no gene assigned.
- Etravarine Monohydroxylated Glucuronide (M7) [extracellular space] -> Etravarine Monohydroxylated Glucuronide (M7) [cytosol]. transport of D-Glucuronate Etravarine Monohydroxylated Glucuronide (M7), encoded by 1154904.3.1505_58.peg.
- Etravarine Monohydroxylated (M1, M2, M3) [cytosol] -> Etravarine Monohydroxylated (M1, M2, M3) [extracellular space]. beta-glucuronidase reaction product export Etravarine Monohydroxylated (M1  M2  M3), no gene assigned.
- Phenobarbital O-Glucuronide [extracellular space] -> Phenobarbital O-Glucuronide [cytosol]. transport of D-Glucuronate Phenobarbital O-Glucuronide, encoded by 1154904.3.1505_58.peg.
- P-Hydroxyphenobarbital [cytosol] -> P-Hydroxyphenobarbital [extracellular space]. beta-glucuronidase reaction product export P-Hydroxyphenobarbital, no gene assigned.
- proton [extracellular space] + L-phenylalanine [extracellular space] <-> proton [cytosol] + L-phenylalanine [cytosol]. L-phenylalanine reversible transport via proton symport, no gene assigned. MetaNetX MNXR29122.
- 3-(3-Hydroxyphenyl)Propionate Glucuronide [extracellular space] -> 3-(3-Hydroxyphenyl)Propionate Glucuronide [cytosol]. transport of D-Glucuronate 3-(3-hydroxyphenyl)propionate glucuronide, encoded by 1154904.3.1505_58.peg.
- p-hydroxyphenylpropionic acid [cytosol] -> p-hydroxyphenylpropionic acid [extracellular space]. beta-glucuronidase reaction product export 3-(3-hydroxyphenyl)propionate, no gene assigned.
- Phenacetin Glucuronide [extracellular space] -> Phenacetin Glucuronide [cytosol]. transport of D-Glucuronate Phenacetin Glucuronide, encoded by 1154904.3.1505_58.peg.
- ATP [cytosol] + Water [cytosol] + hydrogenphosphate [extracellular space] -> ADP [cytosol] + proton [cytosol] + 2 hydrogenphosphate [cytosol]. phosphate transport via ABC system (EC 3.6.3.27), encoded by (SAG0313_RS117845 or SAG0313_RS117535) and (SAG0313_RS117530 or SAG0313_RS117840 or SAG0313_RS117835) and (SAG0313_RS117855 or SAG0313_RS117545) and (SAG0313_RS117540 or SAG0313_RS117850). MetaNetX MNXR4293.
- ATP [cytosol] + Water [cytosol] + (R)-Pantothenate [extracellular space] -> ADP [cytosol] + proton [cytosol] + hydrogenphosphate [cytosol] + (R)-Pantothenate [cytosol]. Pantothenate transport via ECF transporter, no gene assigned.
- Probenecid Acyl Beta-D-Glucuronide [extracellular space] -> Probenecid Acyl Beta-D-Glucuronide [cytosol]. transport of D-Glucuronate Probenecid Acyl Beta-D-Glucuronide, encoded by 1154904.3.1505_58.peg.
- Probenecid [cytosol] -> Probenecid [extracellular space]. beta-glucuronidase reaction product export Probenecid, no gene assigned.
- Prontosil Glucuronide [extracellular space] -> Prontosil Glucuronide [cytosol]. transport of D-Glucuronate Prontosil Glucuronide, encoded by 1154904.3.1505_58.peg.
- Prontosil [cytosol] -> Prontosil [extracellular space]. beta-glucuronidase reaction product export Prontosil, no gene assigned.
- Propranolol Glucuronide [extracellular space] -> Propranolol Glucuronide [cytosol]. transport of D-Glucuronate Propranolol Glucuronide, encoded by 1154904.3.1505_58.peg.
- Propranolol [cytosol] -> Propranolol [extracellular space]. beta-glucuronidase reaction product export Propranolol, no gene assigned.
- ATP [cytosol] + Water [cytosol] + L-proline [extracellular space] -> ADP [cytosol] + proton [cytosol] + hydrogenphosphate [cytosol] + L-proline [cytosol]. L-proline transport via ABC system, encoded by SAG0313_RS118955 or SAG0313_RS0110645. MetaNetX MNXR4453.
- Paroxetine Mii Glucuronide [extracellular space] -> Paroxetine Mii Glucuronide [cytosol]. transport of D-Glucuronate Paroxetine Mii Glucuronide, encoded by 1154904.3.1505_58.peg.
- Paroxetine Mii [cytosol] -> Paroxetine Mii [extracellular space]. beta-glucuronidase reaction product export Paroxetine Mii, no gene assigned.
- Paroxetine Mi Glucuronide [extracellular space] -> Paroxetine Mi Glucuronide [cytosol]. transport of D-Glucuronate Paroxetine Mi Glucuronide, encoded by 1154904.3.1505_58.peg.
- Paroxetine Mi [cytosol] -> Paroxetine Mi [extracellular space]. beta-glucuronidase reaction product export Paroxetine Mi, no gene assigned.
- ATP [cytosol] + Water [cytosol] + Putrescine [extracellular space] -> ADP [cytosol] + proton [cytosol] + hydrogenphosphate [cytosol] + Putrescine [cytosol]. Putrescine-ABC transport (EC 3.6.3.31), encoded by SAG0313_RS120550 and SAG0313_RS120540 and SAG0313_RS120545 and unknown gene and SAG0313_RS120555 and unknown genes. MetaNetX MNXR29076.
- pitavastatin-glucuronide [extracellular space] -> pitavastatin-glucuronide [cytosol]. transport of D-Glucuronate pitavastatin-glucuronide, encoded by 1154904.3.1505_58.peg.
- pitavastatin [cytosol] -> pitavastatin [extracellular space]. beta-glucuronidase reaction product export pitavastatin, no gene assigned.
- pravastatin glucuronide [extracellular space] -> pravastatin glucuronide [cytosol]. transport of D-Glucuronate pravastatin glucuronide, encoded by 1154904.3.1505_58.peg.
- pravastatin [cytosol] -> pravastatin [extracellular space]. beta-glucuronidase reaction product export pravastatin, no gene assigned.
- ATP [cytosol] + Water [cytosol] + Ubiquinone-8 [extracellular space] -> ADP [cytosol] + proton [cytosol] + hydrogenphosphate [cytosol] + Ubiquinone-8 [cytosol]. Ubiquinone-8 uptake via ABC transporter, no gene assigned.
- Lactam N-Glucuronide Of R406 [extracellular space] -> Lactam N-Glucuronide Of R406 [cytosol]. transport of D-Glucuronate Lactam N-Glucuronide Of R406, encoded by 1154904.3.1505_58.peg.
- R406 [cytosol] -> R406 [extracellular space]. beta-glucuronidase reaction product export R406, no gene assigned.
- Glucuronide R529 [extracellular space] -> Glucuronide R529 [cytosol]. transport of D-Glucuronate Glucuronide R529, encoded by 1154904.3.1505_58.peg.
- R529 [cytosol] -> R529 [extracellular space]. beta-glucuronidase reaction product export R529, no gene assigned.
- regorafenib-N-ß-glucuronide [extracellular space] -> regorafenib-N-ß-glucuronide [cytosol]. Transport of regorafenib-glucuronide, encoded by 1154904.3.1505_58.peg.
- Regorafenib [cytosol] -> Regorafenib [extracellular space]. beta-glucuronidase reaction product export regorafenib, no gene assigned.
- Repaglinide Acyl-Beta-D-Glucuronide [extracellular space] -> Repaglinide Acyl-Beta-D-Glucuronide [cytosol]. transport of D-Glucuronate Repaglinide Acyl-Beta-D-Glucuronide, encoded by 1154904.3.1505_58.peg.
- Repaglinide [cytosol] -> Repaglinide [extracellular space]. beta-glucuronidase reaction product export Repaglinide, no gene assigned.
- proton [extracellular space] + Riboflavin [extracellular space] <-> proton [cytosol] + Riboflavin [cytosol]. riboflavin transport in via proton symport reversible, encoded by SAG0313_RS114635. MetaNetX MNXR4624.
- SKF 104557 Carbamyl Glucuronide [extracellular space] -> SKF 104557 Carbamyl Glucuronide [cytosol]. transport of D-Glucuronate SKF 104557 Carbamyl Glucuronide, encoded by 1154904.3.1505_58.peg.
- SKF 104557 (N-Despropyl Ropinirole) [cytosol] -> SKF 104557 (N-Despropyl Ropinirole) [extracellular space]. beta-glucuronidase reaction product export SKF 104557  (N-Despropyl Ropinirole), no gene assigned.
- SKF 96990 Glucuronide [extracellular space] -> SKF 96990 Glucuronide [cytosol]. transport of D-Glucuronate SKF 96990 Glucuronide, encoded by 1154904.3.1505_58.peg.
- SKF 96990 [cytosol] -> SKF 96990 [extracellular space]. beta-glucuronidase reaction product export SKF 96990, no gene assigned.
- SKF 89124 Glucuronide [extracellular space] -> SKF 89124 Glucuronide [cytosol]. transport of D-Glucuronate SKF 89124 Glucuronide, encoded by 1154904.3.1505_58.peg.
- Hydroxy Ropinirole [cytosol] -> Hydroxy Ropinirole [extracellular space]. beta-glucuronidase reaction product export Hydroxy Ropinirole, no gene assigned.
- rosuvastatin-glucuronide [extracellular space] -> rosuvastatin-glucuronide [cytosol]. transport of D-Glucuronate rosuvastatin-glucuronide, encoded by 1154904.3.1505_58.peg.
- rosuvastatin [cytosol] -> rosuvastatin [extracellular space]. beta-glucuronidase reaction product export rosuvastatin, no gene assigned.
- R-6-Hydroxywarfarin Glucuronate [extracellular space] -> R-6-Hydroxywarfarin Glucuronate [cytosol]. transport of D-Glucuronate R-6-Hydroxywarfarin Glucuronate, encoded by 1154904.3.1505_58.peg.
- R-6-Hydroxywarfarin [cytosol] -> R-6-Hydroxywarfarin [extracellular space]. beta-glucuronidase reaction product export R-6-Hydroxywarfarin, no gene assigned.
- R-7-Hydroxy Warfarin Glucuronate [extracellular space] -> R-7-Hydroxy Warfarin Glucuronate [cytosol]. transport of D-Glucuronate R-7-Hydroxy Warfarin Glucuronate, encoded by 1154904.3.1505_58.peg.
- R-7-Hydroxywarfarin [cytosol] -> R-7-Hydroxywarfarin [extracellular space]. beta-glucuronidase reaction product export R-7-Hydroxywarfarin, no gene assigned.
- R-8-Hydroxywarfarin Glucuronate [extracellular space] -> R-8-Hydroxywarfarin Glucuronate [cytosol]. transport of D-Glucuronate R-8-Hydroxywarfarin Glucuronate, encoded by 1154904.3.1505_58.peg.
- R-8-Hydroxywarfarin [cytosol] -> R-8-Hydroxywarfarin [extracellular space]. beta-glucuronidase reaction product export R-8-Hydroxywarfarin, no gene assigned.
- Phosphoenolpyruvate [cytosol] + Salicin [extracellular space] -> Pyruvate [cytosol] + Salicin 6-phosphate [cytosol]. salicin transport via PEP:Pyr PTS, encoded by SAG0313_RS112515 and (SAG0313_RS111445 or SAG0313_RS112665) and (SAG0313_RS112665 or SAG0313_RS111445) and unknown gene and (SAG0313_RS111445 or SAG0313_RS112665). MetaNetX MNXR55898.
- Phosphoenolpyruvate [cytosol] + D-glucitol [extracellular space] -> Pyruvate [cytosol] + D-Sorbitol 6-phosphate [cytosol]. D sorbitol transport via PEPPyr PTS, encoded by SAG0313_RS112515 and unknown genes. MetaNetX MNXR4785.
- Sb-611855 (Intermediate Of M3) [cytosol] -> Sb-611855 (Intermediate Of M3) [extracellular space]. beta-glucuronidase reaction product export Sb-611855 (Intermediate Of M3), no gene assigned.
- Sb_Y (Intermediate Of M4) [cytosol] -> Sb_Y (Intermediate Of M4) [extracellular space]. beta-glucuronidase reaction product export Sb_Y (Intermediate Of M4), no gene assigned.
- SCH 488128 [extracellular space] -> SCH 488128 [cytosol]. transport of D-Glucuronate SCH 488128, encoded by 1154904.3.1505_58.peg.
- SCH 57871 Glucuronide [extracellular space] -> SCH 57871 Glucuronide [cytosol]. transport of D-Glucuronate SCH 57871 Glucuronide, encoded by 1154904.3.1505_58.peg.
- SCH 57871 [cytosol] -> SCH 57871 [extracellular space]. beta-glucuronidase reaction product export SCH 57871, no gene assigned.
- proton [extracellular space] + L-serine [extracellular space] <-> proton [cytosol] + L-serine [cytosol]. L-serine reversible transport via proton symport, no gene assigned. MetaNetX MNXR104352.
- Nw 1689 Acyl Glucuronide [extracellular space] -> Nw 1689 Acyl Glucuronide [cytosol]. transport of D-Glucuronate Nw 1689 Acyl Glucuronide, encoded by 1154904.3.1505_58.peg.
- Nw 1689 (N-Dealkylated Safinamide) [cytosol] -> Nw 1689 (N-Dealkylated Safinamide) [extracellular space]. beta-glucuronidase reaction product export Nw 1689 (N-Dealkylated Safinamide), no gene assigned.
- Sulfathiazole Glucuronide [extracellular space] -> Sulfathiazole Glucuronide [cytosol]. transport of D-Glucuronate Sulfathiazole Glucuronide, encoded by 1154904.3.1505_58.peg.
- Sulfathiazole [cytosol] -> Sulfathiazole [extracellular space]. beta-glucuronidase reaction product export Sulfathiazole, no gene assigned.
- simvastatin-acyl-glucuronide [extracellular space] -> simvastatin-acyl-glucuronide [cytosol]. transport of D-Glucuronate simvastatin-acyl-glucuronide, encoded by 1154904.3.1505_58.peg.
- 2-Sulfamoylacetylphenol Glucuronide [extracellular space] -> 2-Sulfamoylacetylphenol Glucuronide [cytosol]. transport of D-Glucuronate 2-Sulfamoylacetylphenol Glucuronide, encoded by 1154904.3.1505_58.peg.
- 2-Sulfamoylacetylphenol [cytosol] -> 2-Sulfamoylacetylphenol [extracellular space]. beta-glucuronidase reaction product export 2-Sulfamoylacetylphenol, no gene assigned.
- simvastatin dihydroxy acid form [cytosol] -> simvastatin dihydroxy acid form [extracellular space]. beta-glucuronidase reaction product export simvastatin dihydroxy acid form, no gene assigned.
- SN38 glucuronide [extracellular space] -> SN38 glucuronide [cytosol]. transport of D-Glucuronate SN38 glucuronide, encoded by 1154904.3.1505_58.peg.
- SN-38 [cytosol] -> SN-38 [extracellular space]. beta-glucuronidase reaction product export SN-38 (active metabolite of irinotecan), no gene assigned.
- proton [extracellular space] + sulfate [extracellular space] <-> proton [cytosol] + sulfate [cytosol]. sulfate transport in via proton symport, no gene assigned. MetaNetX MNXR4870.
- ATP [cytosol] + Water [cytosol] + Spermidine [extracellular space] -> ADP [cytosol] + proton [cytosol] + hydrogenphosphate [cytosol] + Spermidine [cytosol]. spermidine transport via ABC system (EC 3.6.3.31), encoded by unknown genes and SAG0313_RS120555 and SAG0313_RS120545 and SAG0313_RS120540 and SAG0313_RS120550 and unknown gene. MetaNetX MNXR29075.
- Sulfinpyrazone Glucuronide [extracellular space] -> Sulfinpyrazone Glucuronide [cytosol]. transport of D-Glucuronate Sulfinpyrazone Glucuronide, encoded by 1154904.3.1505_58.peg.
- Sulfinpyrazone Sulfone Glucuronide [extracellular space] -> Sulfinpyrazone Sulfone Glucuronide [cytosol]. transport of D-Glucuronate Sulfinpyrazone Sulfone Glucuronide, encoded by 1154904.3.1505_58.peg.
- Sulfinpyrazone Sulfone [cytosol] -> Sulfinpyrazone Sulfone [extracellular space]. beta-glucuronidase reaction product export Sulfinpyrazone Sulfone, no gene assigned.
- Sulfinpyrazone [cytosol] -> Sulfinpyrazone [extracellular space]. beta-glucuronidase reaction product export Sulfinpyrazone, no gene assigned.
- Sitagliptin M3 (Ether Glucuronide Conjugate Of A Hydroxylated Derivative) [extracellular space] -> Sitagliptin M3 (Ether Glucuronide Conjugate Of A Hydroxylated Derivative) [cytosol]. transport of D-Glucuronate Sitagliptin M3 (Ether Glucuronide Conjugate Of A Hydroxylated Derivative), encoded by 1154904.3.1505_58.peg.
- Sitagliptin M4 (N-Carbomyl Glucuronide Conjugate) [extracellular space] -> Sitagliptin M4 (N-Carbomyl Glucuronide Conjugate) [cytosol]. transport of D-Glucuronate Sitagliptin M4 (N-Carbomyl Glucuronide Conjugate), encoded by 1154904.3.1505_58.peg.
- Sitagliptin [cytosol] -> Sitagliptin [extracellular space]. beta-glucuronidase reaction product export Sitagliptin, no gene assigned.
- Succinate [cytosol] <-> Succinate [extracellular space]. Succinate transport via diffusion, no gene assigned.
- Phosphoenolpyruvate [cytosol] + Sucrose [extracellular space] -> Pyruvate [cytosol] + Sucrose 6-phosphate [cytosol]. sucrose transport via PEP:Pyr PTS (EC 2.7.1.69), encoded by SAG0313_RS115695 and unknown gene and SAG0313_RS115695 and SAG0313_RS112515. MetaNetX MNXR4963.
- S-4-Hydroxywarfarin Glucuronate [extracellular space] -> S-4-Hydroxywarfarin Glucuronate [cytosol]. transport of D-Glucuronate S-4-Hydroxywarfarin Glucuronate, encoded by 1154904.3.1505_58.peg.
- S-4-Hydroxywarfarin [cytosol] -> S-4-Hydroxywarfarin [extracellular space]. beta-glucuronidase reaction product export S-4-Hydroxywarfarin, no gene assigned.
- S-6-Hydroxywarfarin Glucuronate [extracellular space] -> S-6-Hydroxywarfarin Glucuronate [cytosol]. transport of D-Glucuronate S-6-Hydroxywarfarin Glucuronate, encoded by 1154904.3.1505_58.peg.
- S-6-Hydroxywarfarin [cytosol] -> S-6-Hydroxywarfarin [extracellular space]. beta-glucuronidase reaction product export S-6-Hydroxywarfarin, no gene assigned.
- N-(2-Methyl-3-Chlorophenyl)-Anthranilic Acid [extracellular space] -> N-(2-Methyl-3-Chlorophenyl)-Anthranilic Acid [cytosol]. transport of D-Glucuronate N-(2-Methyl-3-Chlorophenyl)-Anthranilic Acid, encoded by 1154904.3.1505_58.peg.
- Troglitazone Glucuronide [extracellular space] -> Troglitazone Glucuronide [cytosol]. transport of D-Glucuronate Troglitazone Glucuronide, encoded by 1154904.3.1505_58.peg.
- Troglitazone [cytosol] -> Troglitazone [extracellular space]. beta-glucuronidase reaction product export Troglitazone, no gene assigned.
- ATP [cytosol] + Water [cytosol] + Thiamin [extracellular space] -> ADP [cytosol] + proton [cytosol] + hydrogenphosphate [cytosol] + Thiamin [cytosol]. thiamine transport via ABC system, encoded by 1154904.3.1718.peg. MetaNetX MNXR5051.
- proton [extracellular space] + L-threonine [extracellular space] <-> proton [cytosol] + L-threonine [cytosol]. L-threonine reversible transport via proton symport, no gene assigned. MetaNetX MNXR5067.
- thiomethyl-sulphoxide-conjugate-acetaminophen [cytosol] -> thiomethyl-sulphoxide-conjugate-acetaminophen [extracellular space]. beta-glucuronidase reaction product export thiomethyl-sulphoxide-conjugate-acetaminophen, no gene assigned.
- Tolfenamic Acid 1A [cytosol] -> Tolfenamic Acid 1A [extracellular space]. beta-glucuronidase reaction product export Tolfenamic Acid 1A, no gene assigned.
- Tolfenamic Acid 1B [cytosol] -> Tolfenamic Acid 1B [extracellular space]. beta-glucuronidase reaction product export Tolfenamic Acid 1B, no gene assigned.
- Tolfenamic Acid 1X [cytosol] -> Tolfenamic Acid 1X [extracellular space]. beta-glucuronidase reaction product export Tolfenamic Acid 1X, no gene assigned.
- Tolfenamic Acid 2A [cytosol] -> Tolfenamic Acid 2A [extracellular space]. beta-glucuronidase reaction product export Tolfenamic Acid 2A, no gene assigned.
- Tolfenamic Acid 2 [cytosol] -> Tolfenamic Acid 2 [extracellular space]. beta-glucuronidase reaction product export Tolfenamic Acid 2, no gene assigned.
- Tolfenamic Acid 3 [cytosol] -> Tolfenamic Acid 3 [extracellular space]. beta-glucuronidase reaction product export Tolfenamic Acid 3, no gene assigned.
- Tolfenamic Acid 4 [cytosol] -> Tolfenamic Acid 4 [extracellular space]. beta-glucuronidase reaction product export Tolfenamic Acid 4, no gene assigned.
- N-(2-Hydroxymethyl-3-Chlorophenyl)-Anthranilic Acid [extracellular space] -> N-(2-Hydroxymethyl-3-Chlorophenyl)-Anthranilic Acid [cytosol]. transport of D-Glucuronate N-(2-Hydroxymethyl-3-Chlorophenyl)-Anthranilic Acid, encoded by 1154904.3.1505_58.peg.
- N-(2-Hydroxymethyl-3-Chloro-4-Hydroxyphenyl)-Anthranilic Acid [extracellular space] -> N-(2-Hydroxymethyl-3-Chloro-4-Hydroxyphenyl)-Anthranilic Acid [cytosol]. transport of D-Glucuronate N-(2-Hydroxymethyl-3-Chloro-4-Hydroxyphenyl)-Anthranilic Acid, encoded by 1154904.3.1505_58.peg.
- N-(2-Formyl-3-Chlorophenyl) Anthranilic Acid [extracellular space] -> N-(2-Formyl-3-Chlorophenyl) Anthranilic Acid [cytosol]. transport of D-Glucuronate N-(2-Formyl-3-Chlorophenyl) Anthranilic Acid, encoded by 1154904.3.1505_58.peg.
- Tolfenamic Acid M4A [extracellular space] -> Tolfenamic Acid M4A [cytosol]. transport of D-Glucuronate Tolfenamic Acid M4A, encoded by 1154904.3.1505_58.peg.
- N-(2-Methyl-3- Chloro-4-Hydroxyphenyl)-Anthranilic Acid [extracellular space] -> N-(2-Methyl-3- Chloro-4-Hydroxyphenyl)-Anthranilic Acid [cytosol]. transport of D-Glucuronate N-(2-Methyl-3- Chloro-4-Hydroxyphenyl)-Anthranilic Acid, encoded by 1154904.3.1505_58.peg.
- Tolfenamic Acid M5A [extracellular space] -> Tolfenamic Acid M5A [cytosol]. transport of D-Glucuronate Tolfenamic Acid M5A, encoded by 1154904.3.1505_58.peg.
- Tolfenamic Acid M5B [extracellular space] -> Tolfenamic Acid M5B [cytosol]. transport of D-Glucuronate Tolfenamic Acid M5B, encoded by 1154904.3.1505_58.peg.
- N-(2-Carboxy-3-Chlorophenyl)-Anthranilic Acid [extracellular space] -> N-(2-Carboxy-3-Chlorophenyl)-Anthranilic Acid [cytosol]. transport of D-Glucuronate N-(2-Carboxy-3-Chlorophenyl)-Anthranilic Acid, encoded by 1154904.3.1505_58.peg.
- N-(2-Methyl-3-Chloro-4-Metoxyphenyl)-Anthranilic Acid [extracellular space] -> N-(2-Methyl-3-Chloro-4-Metoxyphenyl)-Anthranilic Acid [cytosol]. transport of D-Glucuronate N-(2-Methyl-3-Chloro-4-Metoxyphenyl)-Anthranilic Acid, encoded by 1154904.3.1505_58.peg.
- Tolfenamic Acid [cytosol] -> Tolfenamic Acid [extracellular space]. beta-glucuronidase reaction product export Tolfenamic Acid, no gene assigned.
- Telmisartan Glucuronide [extracellular space] -> Telmisartan Glucuronide [cytosol]. transport of D-Glucuronate Telmisartan Glucuronide, encoded by 1154904.3.1505_58.peg.
- Telmisartan [cytosol] -> Telmisartan [extracellular space]. beta-glucuronidase reaction product export Telmisartan, no gene assigned.
- thiomethyl-conjugate-acetaminophen [cytosol] -> thiomethyl-conjugate-acetaminophen [extracellular space]. beta-glucuronidase reaction product export thiomethyl-conjugate-acetaminophen, no gene assigned.
- Tolcapone N-Acetyl Amino Glucuronide [extracellular space] -> Tolcapone N-Acetyl Amino Glucuronide [cytosol]. transport of D-Glucuronate Tolcapone N-Acetyl Amino Glucuronide, encoded by 1154904.3.1505_58.peg.
- Tolcapone N-Acetyl Amino Metabolite [cytosol] -> Tolcapone N-Acetyl Amino Metabolite [extracellular space]. beta-glucuronidase reaction product export Tolcapone N-Acetyl Amino Metabolite, no gene assigned.
- Tolcapone Amine Glucuronide [extracellular space] -> Tolcapone Amine Glucuronide [cytosol]. transport of D-Glucuronate Tolcapone Amine Glucuronide, encoded by 1154904.3.1505_58.peg.
- Tolcapone Amine Derivative [cytosol] -> Tolcapone Amine Derivative [extracellular space]. beta-glucuronidase reaction product export Tolcapone Amine Derivative, no gene assigned.
- Tolcapone 3-Beta-D-Glucuronide [extracellular space] -> Tolcapone 3-Beta-D-Glucuronide [cytosol]. transport of D-Glucuronate Tolcapone 3-Beta-D-Glucuronide, encoded by 1154904.3.1505_58.peg.
- Tolcapone [cytosol] -> Tolcapone [extracellular space]. beta-glucuronidase reaction product export Tolcapone?è, no gene assigned.
- Tempol Hydroxylamine [cytosol] -> Tempol Hydroxylamine [extracellular space]. beta-glucuronidase reaction product export Tempol Hydroxylamine, no gene assigned.
- Tempol 1-O-Glucuronide And 4-O-Glucoside [extracellular space] -> Tempol 1-O-Glucuronide And 4-O-Glucoside [cytosol]. transport of D-Glucuronate Tempol 1-O-Glucuronide And 4-O-Glucoside, encoded by 1154904.3.1505_58.peg.
- Tempol 4-O-Glucuronide [extracellular space] -> Tempol 4-O-Glucuronide [cytosol]. transport of D-Glucuronate Tempol 4-O-Glucuronide, encoded by 1154904.3.1505_58.peg.
- Tempol 4-O-Glucoside [cytosol] -> Tempol 4-O-Glucoside [extracellular space]. beta-glucuronidase reaction product export Tempol 4-O-Glucoside, no gene assigned.
- Phosphoenolpyruvate [cytosol] + Trehalose [extracellular space] -> Pyruvate [cytosol] + alpha,alpha-Trehalose 6-phosphate [cytosol]. trehalose transport via PEP:Pyr PTS (EC 2.7.1.69), encoded by SAG0313_RS118700 and SAG0313_RS112515 and SAG0313_RS118700 and unknown gene. MetaNetX MNXR5126.
- proton [extracellular space] + L-tryptophan [extracellular space] <-> proton [cytosol] + L-tryptophan [cytosol]. L-tryptophan reversible transport via proton symport, no gene assigned. MetaNetX MNXR5145.
- thiomethyl-sulphoxide-acetaminophen-glucuronide [extracellular space] -> thiomethyl-sulphoxide-acetaminophen-glucuronide [cytosol]. transport of D-Glucuronate thiomethyl-sulphoxide-acetaminophen-glucuronide, encoded by 1154904.3.1505_58.peg.
- proton [extracellular space] + L-tyrosine [extracellular space] <-> proton [cytosol] + L-tyrosine [cytosol]. L-tyrosine reversible transport via proton symport, no gene assigned. MetaNetX MNXR5180.
- proton [extracellular space] + uracil [extracellular space] -> proton [cytosol] + uracil [cytosol]. uracil transport in via proton symport, encoded by WP_000174081.1 or SAG0313_RS117725.
- ATP [cytosol] + Water [cytosol] + L-valine [extracellular space] -> ADP [cytosol] + proton [cytosol] + hydrogenphosphate [cytosol] + L-valine [cytosol]. L-valine transport via ABC system, encoded by 1154904.3.1393_22.peg or 1154904.3.1394_23.peg or 1154904.3.1395_26.peg or 1154904.3.1396_25.peg or 1154904.3.1397_24.peg. MetaNetX MNXR5322.
- L-valine [extracellular space] <-> L-valine [cytosol]. L-Valine Transport via Diffusion (Extracellular to Cytosol), encoded by 1154904.3.480_29.peg. MetaNetX MNXR105190.
- proton [extracellular space] + L-valine [extracellular space] -> proton [cytosol] + L-valine [cytosol]. L valine transport in via proton symport, encoded by SAG0313_RS115805 or SAG0313_RS120465.
- Sodium [extracellular space] + L-valine [extracellular space] -> Sodium [cytosol] + L-valine [cytosol]. L-Valine Transport in via Sodium Symport, encoded by 1154904.3.92_27.peg. MetaNetX MNXR105189.
- proton [extracellular space] + Xanthine [extracellular space] -> proton [cytosol] + Xanthine [cytosol]. xanthine transport in via proton symport, encoded by 1154904.3.49.peg.
- 16-Glucuronide-estriol [extracellular space] -> 16-Glucuronide-estriol [cytosol]. Transport of estriol-16-glucuronide, encoded by 1154904.3.1505_58.peg.
- Chloride [extracellular space] <-> Chloride [cytosol]. Major Facilitator(MFS) TCDB:2.A.1.14.6, encoded by SAG0313_RS111050 or SAG0313_RS119375. MetaNetX MNXR1218.
- 1,4-Dihydroxy-2-naphthoate [extracellular space] <-> 1,4-Dihydroxy-2-naphthoate [cytosol]. Transport of 1,4-Dihydroxy-2-naphthoate, hypothetical reaction, no gene assigned.
- Cadmium [cytosol] + proton [extracellular space] + potassium [extracellular space] <-> Cadmium [extracellular space] + proton [cytosol] + potassium [cytosol]. cadmium transport out via antiport, reversible, encoded by SAG0313_RS116800. MetaNetX MNXR79902.
- potassium [extracellular space] <-> potassium [cytosol]. potassium transport via uniport reversible (facilitated diffusion), no gene assigned. MetaNetX MNXR3189.
- proton [extracellular space] + potassium [cytosol] -> proton [cytosol] + potassium [extracellular space]. potassium proton antiporter irreversible, encoded by (SAG0313_RS114200 or SAG0313_RS120435) or (SAG0313_RS120440 or SAG0313_RS114195).
- proton [extracellular space] + potassium [extracellular space] + Zinc [cytosol] <-> proton [cytosol] + potassium [cytosol] + Zinc [extracellular space]. Zinc transport out via antiport, encoded by SAG0313_RS116800. MetaNetX MNXR27629.
- ATP [cytosol] + Water [cytosol] + Zinc [extracellular space] -> ADP [cytosol] + proton [cytosol] + hydrogenphosphate [cytosol] + Zinc [cytosol]. zinc transport via ABC system (EC 3.6.3.5), encoded by unknown gene and SAG0313_RS112960 and SAG0313_RS112955. MetaNetX MNXR5385.
- ATP [cytosol] + Cu2+ [extracellular space] + Water [cytosol] -> ADP [cytosol] + Cu2+ [cytosol] + proton [cytosol] + hydrogenphosphate [cytosol]. Copper transport via ABC system (EC 3.6.3.4), encoded by SAG0313_RS119495. MetaNetX MNXR19990.
- ATP [cytosol] + Cu2+ [cytosol] + Water [cytosol] -> ADP [cytosol] + Cu2+ [extracellular space] + proton [cytosol] + hydrogenphosphate [cytosol]. Copper export via ATPase (EC 3.6.3, 3.6.3.4), encoded by SAG0313_RS119495. MetaNetX MNXR19990.
- Hesperetin 3-O-Glucuronide (Aglycone Of Hesperidin) [extracellular space] -> Hesperetin 3-O-Glucuronide (Aglycone Of Hesperidin) [cytosol]. transport of D-Glucuronate Hesperetin 3-O-Glucuronide (Aglycone Of Hesperidin), encoded by 1154904.3.1505_58.peg.
- Hesperetin 3-O-Glucuronide (Aglycone Of Hesperidin) [cytosol] -> Hesperetin 3-O-Glucuronide (Aglycone Of Hesperidin) [extracellular space]. beta-glucuronidase reaction product export Hesperetin 3-O-Glucuronide (Aglycone Of Hesperidin), no gene assigned.
- Hesperetin 7-O-Glucuronide (Aglycone Of Hesperidin) [extracellular space] -> Hesperetin 7-O-Glucuronide (Aglycone Of Hesperidin) [cytosol]. transport of D-Glucuronate Hesperetin 7-O-Glucuronide (Aglycone Of Hesperidin), encoded by 1154904.3.1505_58.peg.
- Hesperetin 7-O-Glucuronide (Aglycone Of Hesperidin) [cytosol] -> Hesperetin 7-O-Glucuronide (Aglycone Of Hesperidin) [extracellular space]. beta-glucuronidase reaction product export Hesperetin 7-O-Glucuronide (Aglycone Of Hesperidin), no gene assigned.
- ATP [cytosol] + Water [cytosol] + magnesium [extracellular space] -> ADP [cytosol] + proton [cytosol] + magnesium [cytosol] + hydrogenphosphate [cytosol]. magnesium transport via ABC system (EC 3.6.3.2), no gene assigned. MetaNetX MNXR3513.
- magnesium [cytosol] <-> magnesium [extracellular space]. magnesium transport in/out via permease (no H+), encoded by (WP_000812121.1 or QOR44_RS04195) or (SAG0313_RS116740 or SAG0313_RS120785 or SAG0313_RS115600). MetaNetX MNXR3516.
- ATP [cytosol] + Water [cytosol] + D-ribose [cytosol] -> ADP [cytosol] + proton [cytosol] + hydrogenphosphate [cytosol] + D-ribose [extracellular space]. D-ribose transport out via ABC system, encoded by SAG0313_RS116320 and SAG0313_RS116335 and SAG0313_RS116325 and SAG0313_RS116330. MetaNetX MNXR69860.
- ATP [cytosol] + Water [cytosol] + D-ribose [extracellular space] -> ADP [cytosol] + proton [cytosol] + hydrogenphosphate [cytosol] + D-ribose [cytosol]. D-ribose transport via ABC system (EC 3.6.3.17), encoded by SAG0313_RS116320 and SAG0313_RS116330 and SAG0313_RS116325 and SAG0313_RS116335. MetaNetX MNXR69860.
- N-(2-Methyl-3-Chloro-5-Hydroxyphenyl)-Anthranilic Acid [extracellular space] -> N-(2-Methyl-3-Chloro-5-Hydroxyphenyl)-Anthranilic Acid [cytosol]. transport of D-Glucuronate N-(2-Methyl-3-Chloro-5-Hydroxyphenyl)-Anthranilic Acid, encoded by 1154904.3.1505_58.peg.
- N-(2-Methyl-3-Chloro-5-Hydroxyphenyl)-Anthranilic Acid [cytosol] -> N-(2-Methyl-3-Chloro-5-Hydroxyphenyl)-Anthranilic Acid [extracellular space]. beta-glucuronidase reaction product export N-(2-Methyl-3-Chloro-5-Hydroxyphenyl)-Anthranilic Acid, no gene assigned.